119857.297 (emmamglass/Bacterial_Pathogens_GENRE_Database): Biotin metabolism
Organism: Francisella tularensis subsp. holarctica
7 reactions and 10 genes.
The model file names no subsystems; reactions are grouped by the subsystem or pathway that their identifiers have in BiGG, VMH, KEGG or MetaCyc, so a group may be only a fragment of its pathway.
Gene identifiers with a prefix, such as ftl:FTL_1273, appear to be sequence matches in KEGG and can belong to other species.

- L-Alanine + Pimeloyl-CoA + H+ <-> 8-Amino-7-oxononanoate + CoA + CO2 in the cytosol. 6-Carboxyhexanoyl-Coa:L-Alanine C-Carboxyhexanoyltransferase (Decarboxylating) (EC 2.3.1.47), encoded by ftl:FTL_1273 or ptt:VY86_14285.
- S-Adenosyl-L-methionine + 8-Amino-7-oxononanoate <-> S-Adenosyl-4-methylthio-2-oxobutanoate + 7-8-Diaminononanoate in the cytosol. 7,8-diaminonanoate transaminase (EC 2.6.1.62), encoded by ftl:FTL_1271.
- 7-8-Diaminononanoate + ATP + CO2 -> Dethiobiotin + ADP + Phosphate + 3 H+ in the cytosol. 7,8-Diaminononanoate:carbon-dioxide cyclo-ligase (EC 6.3.3.3), encoded by ftl:FTL_1275 or sgl:SG1466.
- BIOT + ATP -> Biotinyl-5-AMP + PPi in the cytosol. Biotin:CoA ligase (AMP-forming) (EC 6.2.1.11, 6.3.4.10, 6.3.4.11), encoded by ftl:FTL_1276 or ftu:FTT_0477c.
- Apo-[carboxylase] + Biotinyl-5-AMP <-> AMP + 2 H+ + Holo-[carboxylase] in the cytosol. Biotinyl-5'-AMP:apo-[carboxylase] ligase (AMP-forming) (EC 6.3.4.10, 6.3.4.11, 6.3.4.15), encoded by ftl:FTL_1276 or ftu:FTT_0477c.
- S-Adenosyl-L-methionine + Malonyl-CoA <-> Malonyl-CoA methyl ester + S-Adenosyl-homocysteine in the cytosol. S-Adenosyl-L-Methionine:Malonyl-Coa O-Methyltransferase (EC 2.1.1.197), encoded by fth:FTH_1247 or fts:F92_02220.
- O-[S-(6-methoxycarbonylhexanoyl)pantetheine-4'-phosphoryl]-L-serine(1-) residue + H2O <-> 7-Hydroxy-7-oxoheptanoyl-[acyl-carrier protein] + Methanol in the cytosol. Pimelyl-[Acyl-Carrier Protein] Methyl Ester Hydrolase (EC 3.1.1.85), encoded by ftu:FTT_0941c.